beta-Alanine metabolism - Xenorhabdus nematophila AN6/1
KEGG pathway xnm00410
Organism: Xenorhabdus nematophila AN6/1 (Prokaryotes > Bacteria > Enterobacteria > Xenorhabdus)
Derived from the reference map by orthology, which does not show that the pathway is active here.
Class: Metabolism > Metabolism of other amino acids

Reactions:
- Propanoyl-CoA <=> Propenoyl-CoA. Propanoyl-CoA + Oxygen <=> Propenoyl-CoA + Hydrogen peroxide (R12356, EC 1.3.3.6). Catalysed by acyl-CoA oxidase: XNC2_0640.
- Propenoyl-CoA <=> 3-Hydroxypropionyl-CoA. 3-Hydroxypropionyl-CoA <=> Propenoyl-CoA + H2O (R03045, EC 4.2.1.17). Catalysed by enoyl-CoA hydratase: paaF (XNC2_4463); 3-hydroxyacyl-CoA dehydrogenase / enoyl-CoA hydratase / 3-hydroxybutyryl-CoA epimerase: fadJ (XNC2_3073); 3-hydroxyacyl-CoA dehydrogenase / enoyl-CoA hydratase / 3-hydroxybutyryl-CoA epimerase / enoyl-CoA isomerase: fadB (XNC2_3729).
- 3-Oxopropanoate => Acetyl-CoA. 3-Oxopropanoate + CoA + NAD+ <=> Acetyl-CoA + CO2 + NADH + H+ (R00705, EC 1.2.1.18, 1.2.1.27). Catalysed by malonate-semialdehyde dehydrogenase (acetylating) / methylmalonate-semialdehyde dehydrogenase: mmsA (XNC2_2185), mmsA (XNC2_2865).
- 3-Oxopropanoate => Acetyl-CoA. 3-Oxopropanoate + CoA + NADP+ <=> Acetyl-CoA + CO2 + NADPH + H+ (R00706, EC 1.2.1.18). Catalysed by malonate-semialdehyde dehydrogenase (acetylating) / methylmalonate-semialdehyde dehydrogenase: mmsA.
- 3-Oxopropanoate <=> beta-Alanine. L-Alanine + 3-Oxopropanoate <=> Pyruvate + beta-Alanine (R00907, EC 2.6.1.18). Catalysed by beta-alanine--pyruvate transaminase: XNC2_2184.
- beta-Alanine <=> 3-Oxopropanoate. beta-Alanine + 2-Oxoglutarate <=> 3-Oxopropanoate + L-Glutamate (R00908, EC 2.6.1.19). Catalysed by 4-aminobutyrate aminotransferase: goaG (XNC2_2193).
- beta-Alanine => Pantothenate. ATP + (R)-Pantoate + beta-Alanine <=> AMP + Diphosphate + Pantothenate (R02473, EC 6.3.2.1). Catalysed by pantoate--beta-alanine ligase: panC (XNC2_0884).
- L-Aspartate => beta-Alanine. L-Aspartate <=> beta-Alanine + CO2 (R00489, EC 4.1.1.15). Catalysed by glutamate decarboxylase: XNC2_1970.
- 3-Aminopropanal => beta-Alanine. 3-Aminopropanal + NAD+ + H2O <=> beta-Alanine + NADH + H+ (R00904, EC 1.2.1.3). Catalysed by aldehyde dehydrogenase (NAD+): aldB (XNC2_0859).
- 4-Aminobutyraldehyde => 4-Aminobutanoate. 4-Aminobutyraldehyde + NAD+ + H2O <=> 4-Aminobutanoate + NADH + H+ (R02549, EC 1.2.1.3). Catalysed by aldehyde dehydrogenase (NAD+): aldB.
